Oscillatoria-nigro-viridis (paromita98/RECONSTRUCTION-OF-GENOME-SCALE-METABOLIC-MODEL): gluconeogenesis III
Organism: an organism or community that the file does not name
19 reactions and 11 genes.

reaction | equation | compartment | EC | gene rule | PMID
rxn00248_c0: (S)-malate:NAD+ oxidoreductase | NAD + L-Malate <-> H+ + NADH + Oxaloacetate | cytosol | 1.1.1.37 | NC_019729_1_5493174_5493995 | -
rxn00459_c0: 2-phospho-D-glycerate hydro-lyase (phosphoenolpyruvate-forming) | 2-Phospho-D-glycerate <-> H2O + Phosphoenolpyruvate | cytosol | 4.2.1.11 | NC_019729_1_5666461_5667729 | -
rxn00549_c0: D-Fructose-1,6-bisphosphate 1-phosphohydrolase | H2O + D-fructose-1,6-bisphosphate -> Phosphate + D-fructose-6-phosphate | cytosol | 3.1.3.11 | NC_019729_1_3284662_3285645 or NC_019729_1_4993800_4994834 | -
rxn00558_c0: D-glucose-6-phosphate aldose-ketose-isomerase | D-glucose-6-phosphate <-> D-fructose-6-phosphate | cytosol | 5.3.1.9 | NC_019729_1_5842249_5843790 | -
rxn02380_c0: beta-D-Glucose 6-phosphate ketol-isomerase | beta-D-Glucose 6-phosphate <-> D-fructose-6-phosphate | cytosol | 5.3.1.9 | NC_019729_1_5842249_5843790 | -
rxn00786_c0: D-fructose-1,6-bisphosphate D-glyceraldehyde-3-phosphate-lyase (glycerone-phosphate-forming) | D-fructose-1,6-bisphosphate <-> Glycerone-phosphate + Glyceraldehyde3-phosphate | cytosol | 4.1.2.13, 4.1.2.7 | NC_019729_1_2340073_2341128 | -
rxn00747_c0: D-glyceraldehyde-3-phosphate aldose-ketose-isomerase | Glyceraldehyde3-phosphate <-> Glycerone-phosphate | cytosol | 5.3.1.1 | NC_019729_1_1520301_1519579 | -
rxn01334_c0: Sedoheptulose 1,7-bisphosphate D-glyceraldehyde-3-phosphate-lyase | Sedoheptulose 1,7-bisphosphate <-> Glycerone-phosphate + D-Erythrose4-phosphate | cytosol | 4.1.2.13, 4.1.2.7 | NC_019729_1_2340073_2341128 | -
rxn01870_c0: D-Fructose 1-phosphate D-glyceraldehyde-3-phosphate-lyase | D-fructose-1-phosphate <-> Glycerone-phosphate + D-Glyceraldehyde | cytosol | 4.1.2.13, 4.1.2.7 | NC_019729_1_2340073_2341128 | -
rxn15116_c0: beta-D-fructose-1,6-bisphosphate D-glyceraldehyde-3-phosphate-lyase (glycerone-phosphate-forming) | 1,6-di-O-phosphonato-beta-D-fructofuranose <-> Glycerone-phosphate + Glyceraldehyde3-phosphate | cytosol | 4.1.2.13, 4.1.2.7 | NC_019729_1_2340073_2341128 | -
rxn00781_c0: D-Glyceraldehyde-3-phosphate:NAD+ oxidoreductase(phosphorylating) | Phosphate + NAD + Glyceraldehyde3-phosphate <-> H+ + NADH + 1,3-Bisphospho-D-glycerate | cytosol | 1.2.1.12 | NC_019729_1_30837_29818 or NC_019729_1_5852133_5853125 | -
rxn01100_c0: ATP:3-phospho-D-glycerate 1-phosphotransferase | 3-Phosphoglycerate + ATP <-> ADP + 1,3-Bisphospho-D-glycerate | cytosol | 2.7.2.3 | NC_019729_1_4608860_4607667 | -
rxn01104_c0: 2,3-bisphospho-D-glycerate 2-phosphohydrolase | H2O + DPG -> Phosphate + 2 H+ + 3-Phosphoglycerate | cytosol | 5.4.2.11, 3.1.3.13 | - | -
rxn01106_c0: 2-Phospho-D-glycerate 2,3-phosphomutase | 2-Phospho-D-glycerate <-> 3-Phosphoglycerate | cytosol | 5.4.2.12 | NC_019729_1_1617412_1618938 | -
rxn01977_c0: alpha-D-Glucose 6-phosphate ketol-isomerase | D-glucose-6-phosphate <-> beta-D-Glucose 6-phosphate | cytosol | 5.3.1.9 | NC_019729_1_5842249_5843790 | -
rxn02936_c0: 3-Phospho-D-erythronate hydro-lyase | 3-Phospho-D-erythronate <-> H2O + Phosphoenol-4-deoxy-3-tetrulosonate | cytosol | 4.2.1.11 | NC_019729_1_5666461_5667729 | -
rxn15364_c0: alpha-D-Glucose 6-phosphate ketol-isomerase | 6-O-phosphonato-alpha-D-glucopyranose <-> 6-O-phosphonato-beta-D-fructofuranose | cytosol | 5.3.1.9 | NC_019729_1_5842249_5843790 | -
rxn15494_c0: beta-D-Fructose 1,6-bisphosphate 1-phosphohydrolase | H2O + 1,6-di-O-phosphonato-beta-D-fructofuranose -> Phosphate + 6-O-phosphonato-beta-D-fructofuranose | cytosol | 3.1.3.11 | NC_019729_1_3284662_3285645 or NC_019729_1_4993800_4994834 | -
rxn33589_c0: Fructose-bisphosphatase | H2O + 1,6-di-O-phosphonato-beta-D-fructofuranose -> Phosphate + D-fructose-6-phosphate | cytosol | 3.1.3.11 | NC_019729_1_3284662_3285645 or NC_019729_1_4993800_4994834 | -